One subsystem of GCA_900537995.1 (dienerlab/2026_strain_course), a genome-scale metabolic model of an organism or community that the file does not name: 11 reactions and 5 genes.

- NAD + D-erythro-3-Methylmalate -> CO2 + NADH + 2-Oxobutyrate in the cytosol. (2R,3S)-3-methylmalate:NAD+ oxidoreductase (EC 1.1.1.85), encoded by LR027880_1_2873.
- 2-Oxoglutarate + L-Leucine <-> L-Glutamate + 4MOP in the cytosol. L-Leucine:2-oxoglutarate aminotransferase (EC 2.6.1.42), encoded by LR027880_1_858.
- 2-Oxoglutarate + L-Valine <-> L-Glutamate + 3-Methyl-2-oxobutanoate in the cytosol. L-Valine:2-oxoglutarate aminotransferase (EC 2.6.1.42), encoded by LR027880_1_858.
- 2-Oxoglutarate + L-Isoleucine <-> L-Glutamate + 3MOP in the cytosol. L-Isoleucine:2-oxoglutarate aminotransferase (EC 2.6.1.42), encoded by LR027880_1_858.
- H2O + Acetyl-CoA + 3-Methyl-2-oxobutanoate -> H+ + CoA + 2-Isopropylmalate in the cytosol. acetyl-CoA:3-methyl-2-oxobutanoate C-acetyltransferase (thioester-hydrolysing, carboxymethyl-forming) (EC 2.3.3.13), encoded by LR027880_1_352.
- 2-Isopropylmalate <-> H2O + 2-Isopropylmaleate in the cytosol. 2-Isopropylmalate hydro-lyase (EC 4.2.1.33), encoded by LR027880_1_1769 and LR027880_1_1770.
- 3-Isopropylmalate <-> H2O + 2-Isopropylmaleate in the cytosol. 3-Isopropylmalate hydro-lyase (EC 4.2.1.33), encoded by LR027880_1_1769 and LR027880_1_1770.
- 2-Isopropylmalate <-> 3-Isopropylmalate in the cytosol. 3-isopropylmalate dehydratase (EC 4.2.1.33), encoded by LR027880_1_1769 and LR027880_1_1770.
- NAD + 3-Isopropylmalate <-> H+ + NADH + 2-isopropyl-3-oxosuccinate in the cytosol. 3-Isopropylmalate:NAD+ oxidoreductase (EC 1.1.1.85), encoded by LR027880_1_2873.
- H+ + 2-isopropyl-3-oxosuccinate -> CO2 + 4MOP in the cytosol. 2-Oxo-4-methyl-3-carboxypentanoate decarboxylation (EC 1.1.1.85), no gene assigned.
- NAD + 3-Isopropylmalate -> CO2 + NADH + 4MOP in the cytosol. 3-isopropylmalate dehydrogenase (EC 1.1.1.85), encoded by LR027880_1_2873.

Genes: LR027880_1_2873, LR027880_1_858, LR027880_1_352, LR027880_1_1769, LR027880_1_1770

Subsystem: L-leucine biosynthesis